One subsystem of iCZ946 (ecunha1996/model_analysis), a genome-scale metabolic model of an organism or community that the file does not name: 9 reactions and 33 genes.

1. F0F1-ATP synthase Complex V, EC 3.6.3.14
   ADP [mitochondrion] + 3 H+ [cytoplasm] + Phosphate [mitochondrion] => ATP [mitochondrion] + 2 H+ [mitochondrion] + H2O [mitochondrion]
   Genes: maker_Scaffold_685-augustus-gene-0.113 and augustus_masked_Scaffold_1130-abinit-gene-0.2 and maker_Scaffold_1038-augustus-gene-0.43 and maker_Scaffold_156-augustus-gene-0.44 and snap_masked_Scaffold_291-abinit-gene-0.6 and (snap_masked_Scaffold_291-abinit-gene-0.19 or maker_Scaffold_1766-augustus-gene-0.20) and (maker_Scaffold_5-augustus-gene-0.201 or maker_Scaffold_2732-augustus-gene-0.8) and maker_Scaffold_930-augustus-gene-0.14 and genemark_Scaffold_1087-abinit-gene-0.4

2. Inorganic diphosphatase, EC 3.6.1.1
   H2O + Diphosphate => 2 Phosphate  (chloroplast)
   Genes: (genemark_Scaffold_777-abinit-gene-0.13) or (maker_Scaffold_1004-augustus-gene-0.54)

3. inorganic pyrophosphatase, EC 3.6.1.1
   H2O + Diphosphate => 2 Phosphate  (mitochondrion)
   Genes: (genemark_Scaffold_777-abinit-gene-0.13) or (maker_Scaffold_1004-augustus-gene-0.54)

4. NADH:ubiquinone oxidoreductase Complex I, EC 1.6.5.3
   H+ + Nicotinamide adenine dinucleotide - reduced + Ubiquinone => Nicotinamide adenine dinucleotide + Ubiquinol  (mitochondrion)
   Genes: maker_Scaffold_166-augustus-gene-0.252 and augustus_masked_Scaffold_128-abinit-gene-0.11 and maker_Scaffold_183-augustus-gene-0.78 and maker_Scaffold_386-augustus-gene-0.15 and maker_Scaffold_1120-augustus-gene-0.81 and maker_Scaffold_255-augustus-gene-0.125 and maker_Scaffold_888-augustus-gene-0.206 and maker_Scaffold_1168-augustus-gene-0.66 and genemark_Scaffold_64-abinit-gene-0.89 and maker_Scaffold_438-snap-gene-0.29 and maker_Scaffold_1534-snap-gene-0.15 and maker_Scaffold_3-augustus-gene-0.181 and maker_Scaffold_514-snap-gene-0.23

5. succinate dehydrogenase (ubiquinone), EC 1.3.5.1
   Ubiquinone + Succinate <=> Fumarate + Ubiquinol  (mitochondrion)
   Genes: GL433843.1.181 and genemark_Scaffold_568-abinit-gene-0.21 and maker_Scaffold_643-augustus-gene-0.64

6. succinate dehydrogenase Complex II, EC 1.3.99.1
   Flavin adenine dinucleotide oxidized + Succinate => Flavin adenine dinucleotide reduced + Fumarate  (mitochondrion)
   Genes: XM_001689790.1

7. Cytochrome c peroxidase, mitochondrial, EC 1.11.1.5
   2 Ferrocytochrome c + 2 H+ + Hydrogen peroxide => 2 Ferricytochrome c + 2 H2O  (mitochondrion)
   Genes: maker_Scaffold_687-snap-gene-0.60

8. ubiquinol-cytochrome c oxidoreductase Complex III, EC 1.10.2.2
   2 Ferricytochrome c [mitochondrion] + 2 H+ [mitochondrion] + Ubiquinol [mitochondrion] => 2 Ferrocytochrome c [mitochondrion] + 4 H+ [cytoplasm] + Ubiquinone [mitochondrion]
   Genes: maker_Scaffold_2109-augustus-gene-0.10 and maker_Scaffold_3-augustus-gene-0.192

9. cytochrome c oxidase Complex IV, EC 1.9.3.1
   4 Ferrocytochrome c [mitochondrion] + 8 H+ [mitochondrion] + O2 [mitochondrion] => 4 Ferricytochrome c [mitochondrion] + 4 H+ [cytoplasm] + 2 H2O [mitochondrion]
   Genes: maker_Scaffold_2109-augustus-gene-0.10 and maker_Scaffold_3-augustus-gene-0.192

Subsystem: Oxidative phosphorylation